De Novo Triacylglycerol Biosynthesis TG(15:0/24:1(15Z)/22:4(7Z,10Z,13Z,16Z)) (SMP0017296, PW018171)

Organism: Homo sapiens
Category: Metabolic

Summary
A triglyceride (TG, triacylglycerol, TAG, or triacylglyceride) is an ester derived from glycerol and three fatty acids. Triglycerides are the main constituents of body fat in humans and other animals, as well as vegetable fat. They are also present in the blood to enable the bidirectional transference of adipose fat and blood glucose from the liver, and are a major component of human skin oils. (Wikipedia) De novo biosynthesis of triglycerides is also known as the phosphatidic acid pathway, and it is mainly associated with the liver and adipose tissue. All membrane-localized enzymes are coloured dark green in the image. First, dihydroxyacetone phosphate (or glycerone phosphate) from glycolysis is used by the cytosolic enzyme glycerol-3-phosphate dehydrogenase [NAD(+)] to synthesize sn-glycerol 3-phosphate. Second, the mitochondrial outer membrane enzyme glycerol-3-phosphate acyltransferase esterifies an acyl-group to the sn-1 position of sn-glycerol 3-phosphate to form 1-acyl-sn-glycerol 3-phosphate (lysophosphatidic acid or LPA). The next three steps are localized to the endoplasmic reticulum membrane. The enzyme 1-acyl-sn-glycerol-3-phosphate acyltransferase converts LPA into phosphatidic acid (1,2-diacyl-sn-glycerol 3-phosphate) by esterifying an acyl-group to the sn-2 position of the glycerol backbone. Next, magnesium-dependent phosphatidate phosphatase catalyzes the conversion of phosphatidic acid into diacylglycerol. Last, the enzyme diacylglycerol O-acyltransferase synthesizes triacylglycerol from diacylglycerol and a fatty acyl-CoA.

Proteins
Glycerol-3-phosphate acyltransferase 1, mitochondrial (GPAM, Q9HCL2); Glycerol-3-phosphate dehydrogenase [NAD(+)], cytoplasmic (GPD1, P21695); 1-acyl-sn-glycerol-3-phosphate acyltransferase alpha (AGPAT1, Q99943); Diacylglycerol O-acyltransferase 1 (DGAT1, O75907); Phosphatidate phosphatase LPIN1 (LPIN1, Q14693)

Metabolites
Adrenoyl-CoA; Coenzyme A; DG(15:0/24:1(15Z)/0:0); Dihydroxyacetone phosphate; Glycerol 3-phosphate; Hydrogen Ion; LPA(15:0/0:0); NAD; NADH; Nervonoyl-CoA; PA(15:0/24:1(15Z)); Pentadecanoyl-CoA; Phosphate; TG(15:0/24:1(15Z)/22:4(7Z,10Z,13Z,16Z)); Water

Steps
1. NADH + Dihydroxyacetone phosphate + Hydrogen Ion => NAD + Glycerol 3-phosphate; catalysed by Glycerol-3-phosphate dehydrogenase [NAD(+)], cytoplasmic (GPD1)
2. Pentadecanoyl-CoA + Glycerol 3-phosphate => Coenzyme A + LPA(15:0/0:0); catalysed by Glycerol-3-phosphate acyltransferase 1, mitochondrial (GPAM)
3. Nervonoyl-CoA + LPA(15:0/0:0) => Coenzyme A + PA(15:0/24:1(15Z)); catalysed by 1-acyl-sn-glycerol-3-phosphate acyltransferase alpha (AGPAT1)
4. Water + PA(15:0/24:1(15Z)) => DG(15:0/24:1(15Z)/0:0) + Phosphate; catalysed by Phosphatidate phosphatase LPIN1 (LPIN1)
5. DG(15:0/24:1(15Z)/0:0) + Adrenoyl-CoA => Coenzyme A + TG(15:0/24:1(15Z)/22:4(7Z,10Z,13Z,16Z)); catalysed by Diacylglycerol O-acyltransferase 1 (DGAT1)

Linked pathways
Glycolysis via Dihydroxyacetone phosphate

References
PMID 18238778, PMID 21873652, PMID 16214399, PMID 8944226, PMID 24549054, PMID 7772607, PMID 14702039, PMID 17974005